N-Glycan biosynthesis in Granulicella mallensis (strain ATCC BAA-1857 / DSM 23137 / MP5ACTX8)
Subsystem of Path2Models BMID000000140249, a genome-scale metabolic model of Granulicella mallensis (strain ATCC BAA-1857 / DSM 23137 / MP5ACTX8). It holds 1 reaction and 1 gene.
The model assigns no subsystems; reactions are grouped by the KEGG pathway of their KEGG reaction, so a group may be only a fragment of its pathway. Arrows are two-way because the pipeline did not curate directions.

1. GDPmannose:dolichyl-phosphate O-beta-D-mannosyltransferase, EC 2.4.1.83
   H(+) + GDP-alpha-D-mannose + Dolichyl phosphate <=> Dolichyl phosphate D-mannose + GDP(2-)  (intracellular)
   Genes: AciX8_2582